Pathway: Biosynthesis of secondary metabolites - Solimonas sp. K1W22B-7 (part 1 of 2)
KEGG pathway sok01110
Organism: Solimonas sp. K1W22B-7 (Prokaryotes > Bacteria > other Gammaproteobacteria > Solimonas)
Projected from a reference pathway through KEGG orthologs, so not all of it need apply to this organism.
Only part of this genome's gene assignments is listed here.
Class: Pathway map

Histidine biosynthesis, PRPP => histidine (module M00026, complete in this genome)
1) 5-Phospho-alpha-D-ribose 1-diphosphate <=> 1-(5-Phospho-D-ribosyl)-ATP. 1-(5-Phospho-D-ribosyl)-ATP + Diphosphate <=> ATP + 5-Phospho-alpha-D-ribose 1-diphosphate (R01071, EC 2.4.2.17). Catalysed by ATP phosphoribosyltransferase regulatory subunit: D0B54_13765.
2) 1-(5-Phospho-D-ribosyl)-ATP <=> Phosphoribosyl-AMP. Reaction R04035.
3) Phosphoribosyl-AMP <=> 5-(5-Phospho-D-ribosylaminoformimino)-1-(5-phosphoribosyl)-imidazole-4-carboxamide. Reaction R04037.
4) 5-(5-Phospho-D-ribosylaminoformimino)-1-(5-phosphoribosyl)-imidazole-4-carboxamide <=> N-(5'-Phospho-D-1'-ribulosylformimino)-5-amino-1-(5''-phospho-D-ribosyl)-4-imidazolecarboxamide (R04640, EC 5.3.1.16). Catalysed by phosphoribosylformimino-5-aminoimidazole carboxamide ribotide isomerase: hisA (D0B54_00495).
5) N-(5'-Phospho-D-1'-ribulosylformimino)-5-amino-1-(5''-phospho-D-ribosyl)-4-imidazolecarboxamide <=> D-erythro-1-(Imidazol-4-yl)glycerol 3-phosphate. N-(5'-Phospho-D-1'-ribulosylformimino)-5-amino-1-(5''-phospho-D-ribosyl)-4-imidazolecarboxamide + L-Glutamine <=> D-erythro-1-(Imidazol-4-yl)glycerol 3-phosphate + 1-(5'-Phosphoribosyl)-5-amino-4-imidazolecarboxamide + L-Glutamate (R04558, EC 4.3.2.10). Catalysed by imidazole glycerol-phosphate synthase subunit HisF: hisF (D0B54_00490); imidazole glycerol-phosphate synthase subunit HisH: hisH (D0B54_00500).
6) D-erythro-1-(Imidazol-4-yl)glycerol 3-phosphate <=> 3-(Imidazol-4-yl)-2-oxopropyl phosphate. D-erythro-1-(Imidazol-4-yl)glycerol 3-phosphate <=> 3-(Imidazol-4-yl)-2-oxopropyl phosphate + H2O (R03457, EC 4.2.1.19). Catalysed by imidazoleglycerol-phosphate dehydratase: hisB (D0B54_00505).
7) 3-(Imidazol-4-yl)-2-oxopropyl phosphate <=> L-Histidinol phosphate. Reaction R03243.
8) L-Histidinol phosphate <=> L-Histidinol. L-Histidinol phosphate + H2O <=> L-Histidinol + Orthophosphate (R03013, EC 3.1.3.15). Catalysed by histidinol-phosphatase: D0B54_01435.
9) L-Histidinol <=> L-Histidinal. L-Histidinol + NAD+ <=> L-Histidinal + NADH + H+ (R03012, EC 1.1.1.23). Catalysed by histidinol dehydrogenase: hisD (D0B54_04685).
10) L-Histidinal <=> L-Histidine. L-Histidinal + H2O + NAD+ <=> L-Histidine + NADH + H+ (R01163, EC 1.1.1.23). Catalysed by histidinol dehydrogenase: hisD.

Shikimate pathway, phosphoenolpyruvate + erythrose-4P => chorismate (module M00022, complete in this genome)
1) Phosphoenolpyruvate + D-Erythrose 4-phosphate <=> 2-Dehydro-3-deoxy-D-arabino-heptonate 7-phosphate. Phosphoenolpyruvate + D-Erythrose 4-phosphate + H2O <=> 2-Dehydro-3-deoxy-D-arabino-heptonate 7-phosphate + Orthophosphate (R01826, EC 2.5.1.54). Catalysed by 3-deoxy-7-phosphoheptulonate synthase: D0B54_10375.
2) 2-Dehydro-3-deoxy-D-arabino-heptonate 7-phosphate <=> 3-Dehydroquinate. Reaction R03083.
3) 3-Dehydroquinate <=> 3-Dehydroshikimate. 3-Dehydroquinate <=> 3-Dehydroshikimate + H2O (R03084, EC 4.2.1.10). Catalysed by 3-dehydroquinate dehydratase II: aroQ (D0B54_14845).
4) 3-Dehydroshikimate <=> Shikimate. Shikimate + NADP+ <=> 3-Dehydroshikimate + NADPH + H+ (R02413, EC 1.1.1.25). Catalysed by shikimate dehydrogenase: D0B54_00290.
5) Shikimate <=> Shikimate 3-phosphate. ATP + Shikimate <=> ADP + Shikimate 3-phosphate (R02412, EC 2.7.1.71). Catalysed by shikimate kinase: aroK (D0B54_00640).
6) Shikimate 3-phosphate <=> 5-O-(1-Carboxyvinyl)-3-phosphoshikimate. Phosphoenolpyruvate + Shikimate 3-phosphate <=> Orthophosphate + 5-O-(1-Carboxyvinyl)-3-phosphoshikimate (R03460, EC 2.5.1.19). Catalysed by 3-phosphoshikimate 1-carboxyvinyltransferase: aroA (D0B54_12685).
7) 5-O-(1-Carboxyvinyl)-3-phosphoshikimate <=> Chorismate. 5-O-(1-Carboxyvinyl)-3-phosphoshikimate <=> Chorismate + Orthophosphate (R01714, EC 4.2.3.5). Catalysed by chorismate synthase: D0B54_12625.

Glyoxylate cycle (module M00012, complete in this genome)
1) Acetyl-CoA + Oxaloacetate <=> Citrate. Citrate + CoA <=> Acetyl-CoA + H2O + Oxaloacetate (R00351, EC 2.3.3.1, 2.3.3.5). Catalysed by citrate synthase: D0B54_00680; 2-methylcitrate synthase: D0B54_06895.
2) Citrate <=> cis-Aconitate. Citrate <=> cis-Aconitate + H2O (R01325, EC 4.2.1.3). Catalysed by aconitate hydratase 2 / 2-methylisocitrate dehydratase: acnB (D0B54_12480); aconitate hydratase A / 2-methylisocitrate dehydratase: acnA (D0B54_12485).
3) cis-Aconitate <=> Isocitrate. Isocitrate <=> cis-Aconitate + H2O (R01900, EC 4.2.1.3). Catalysed by aconitate hydratase 2 / 2-methylisocitrate dehydratase: acnB; aconitate hydratase A / 2-methylisocitrate dehydratase: acnA.
4) Isocitrate <=> Glyoxylate. Isocitrate <=> Succinate + Glyoxylate (R00479, EC 4.1.3.1). Catalysed by isocitrate/methylisocitrate lyase: D0B54_11525.
5) Acetyl-CoA + Glyoxylate <=> (S)-Malate. (S)-Malate + CoA <=> Acetyl-CoA + H2O + Glyoxylate (R00472, EC 2.3.3.9). Catalysed by malate synthase: D0B54_11520.
6) (S)-Malate <=> Oxaloacetate. (S)-Malate + NAD+ <=> Oxaloacetate + NADH + H+ (R00342, EC 1.1.1.37). Catalysed by malate dehydrogenase: D0B54_00410.

Tryptophan biosynthesis, chorismate => tryptophan (module M00023, complete in this genome)
1) Chorismate <=> Anthranilate. Chorismate + Ammonia <=> Anthranilate + Pyruvate + H2O (R00985, EC 4.1.3.27). Catalysed by anthranilate synthase component II: D0B54_05955. Alternatively: Chorismate + L-Glutamine <=> Anthranilate + Pyruvate + L-Glutamate (R00986, EC 4.1.3.27). Catalysed by anthranilate synthase component II: D0B54_05955.
2) Anthranilate <=> N-(5-Phospho-D-ribosyl)anthranilate. N-(5-Phospho-D-ribosyl)anthranilate + Diphosphate <=> Anthranilate + 5-Phospho-alpha-D-ribose 1-diphosphate (R01073, EC 2.4.2.18). Catalysed by anthranilate phosphoribosyltransferase: trpD (D0B54_05960).
3) N-(5-Phospho-D-ribosyl)anthranilate <=> 1-(2-Carboxyphenylamino)-1-deoxy-D-ribulose 5-phosphate. Reaction R03509.
4) 1-(2-Carboxyphenylamino)-1-deoxy-D-ribulose 5-phosphate <=> Indoleglycerol phosphate. 1-(2-Carboxyphenylamino)-1-deoxy-D-ribulose 5-phosphate <=> Indoleglycerol phosphate + CO2 + H2O (R03508, EC 4.1.1.48). Catalysed by indole-3-glycerol phosphate synthase: trpC (D0B54_05965).
5) Indoleglycerol phosphate <=> L-Tryptophan. L-Serine + Indoleglycerol phosphate <=> L-Tryptophan + D-Glyceraldehyde 3-phosphate + H2O (R02722, EC 4.2.1.20). Catalysed by tryptophan synthase beta chain: trpB (D0B54_12530).

Leucine biosynthesis, 2-oxoisovalerate => 2-oxoisocaproate (module M00432, complete in this genome)
1) 3-Methyl-2-oxobutanoic acid + Acetyl-CoA <=> alpha-Isopropylmalate. alpha-Isopropylmalate + CoA <=> Acetyl-CoA + 3-Methyl-2-oxobutanoic acid + H2O (R01213, EC 2.3.3.13). Catalysed by 2-isopropylmalate synthase: leuA (D0B54_13995).
2) alpha-Isopropylmalate <=> (2R,3S)-3-Isopropylmalate. alpha-Isopropylmalate <=> 2-Isopropylmaleate + H2O (R03968, EC 4.2.1.33). Catalysed by 3-isopropylmalate/(R)-2-methylmalate dehydratase large subunit: leuC (D0B54_12580); 3-isopropylmalate/(R)-2-methylmalate dehydratase small subunit: leuD (D0B54_12570). Then: (2R,3S)-3-Isopropylmalate <=> 2-Isopropylmaleate + H2O (R04001, EC 4.2.1.33). Catalysed by 3-isopropylmalate/(R)-2-methylmalate dehydratase large subunit: leuC; 3-isopropylmalate/(R)-2-methylmalate dehydratase small subunit: leuD.
3) (2R,3S)-3-Isopropylmalate => 4-Methyl-2-oxopentanoate. (2R,3S)-3-Isopropylmalate + NAD+ <=> (2S)-2-Isopropyl-3-oxosuccinate + NADH + H+ (R04426, EC 1.1.1.85). Catalysed by 3-isopropylmalate dehydrogenase: leuB (D0B54_12565). Then: 4-Methyl-2-oxopentanoate + CO2 <=> (2S)-2-Isopropyl-3-oxosuccinate (R01652). Non-enzymatic.

Siroheme biosynthesis, glutamyl-tRNA => siroheme (module M00846, partly present)
1) L-Glutamyl-tRNA(Glu) <=> (S)-4-Amino-5-oxopentanoate. Reaction R04109.
2) (S)-4-Amino-5-oxopentanoate <=> 5-Aminolevulinate. 5-Aminolevulinate <=> (S)-4-Amino-5-oxopentanoate (R02272, EC 5.4.3.8). Catalysed by glutamate-1-semialdehyde 2,1-aminomutase: hemL (D0B54_20745).
3) 5-Aminolevulinate <=> Porphobilinogen. Reaction R00036.
4) Porphobilinogen <=> Hydroxymethylbilane. Reaction R00084.
5) Hydroxymethylbilane <=> Uroporphyrinogen III. Hydroxymethylbilane <=> Uroporphyrinogen III + H2O (R03165, EC 4.2.1.75). Catalysed by uroporphyrinogen-III synthase: D0B54_22255.
6) Uroporphyrinogen III <=> Precorrin 2. 2 S-Adenosyl-L-methionine + Uroporphyrinogen III <=> 2 S-Adenosyl-L-homocysteine + Precorrin 2 (R03194, EC 2.1.1.107). Catalysed by uroporphyrin-III C-methyltransferase / precorrin-2 dehydrogenase / sirohydrochlorin ferrochelatase: cobA (D0B54_10870).
7) Precorrin 2 <=> Sirohydrochlorin. Precorrin 2 + NAD+ <=> Sirohydrochlorin + NADH + H+ (R03947, EC 1.3.1.76). Catalysed by uroporphyrin-III C-methyltransferase / precorrin-2 dehydrogenase / sirohydrochlorin ferrochelatase: cobA.
8) Sirohydrochlorin <=> Siroheme. Siroheme + 2 H+ <=> Fe2+ + Sirohydrochlorin (R02864, EC 4.99.1.4). Catalysed by uroporphyrin-III C-methyltransferase / precorrin-2 dehydrogenase / sirohydrochlorin ferrochelatase: cobA.

Ornithine-ammonia cycle (module M00978, partly present)
1) Ammonia <=> L-Glutamine. ATP + L-Glutamate + Ammonia <=> ADP + Orthophosphate + L-Glutamine (R00253, EC 6.3.1.2). Catalysed by glutamine synthetase: D0B54_01120.
2) L-Glutamine <=> Carbamoyl phosphate. Reaction R00575.
3) Carbamoyl phosphate <=> L-Citrulline. Carbamoyl phosphate + L-Ornithine <=> Orthophosphate + L-Citrulline (R01398, EC 2.1.3.3). Catalysed by ornithine carbamoyltransferase: argF (D0B54_10205).
4) L-Citrulline <=> N-(L-Arginino)succinate. ATP + L-Citrulline + L-Aspartate <=> AMP + Diphosphate + N-(L-Arginino)succinate (R01954, EC 6.3.4.5). Catalysed by argininosuccinate synthase: D0B54_17280.
5) N-(L-Arginino)succinate <=> L-Arginine. N-(L-Arginino)succinate <=> Fumarate + L-Arginine (R01086, EC 4.3.2.1). Catalysed by argininosuccinate lyase: argH (D0B54_22275).
6) L-Arginine <=> CO2 + Ammonia. Reaction R13308.

Further reactions
* Acetyl-CoA <=> Acetoacetyl-CoA. 2 Acetyl-CoA <=> CoA + Acetoacetyl-CoA (R00238, EC 2.3.1.9). Catalysed by acetyl-CoA C-acetyltransferase: D0B54_03185, D0B54_04055, D0B54_05330, D0B54_05360, D0B54_06085, D0B54_09240, D0B54_16955, D0B54_16995, D0B54_18690, D0B54_18715, D0B54_19430, D0B54_21330, D0B54_21630, D0B54_21695.
* 1,4-Dihydroxy-2-naphthoyl-CoA <=> 1,4-Dihydroxy-2-naphthoate. 1,4-Dihydroxy-2-naphthoyl-CoA + H2O <=> 1,4-Dihydroxy-2-naphthoate + CoA (R07262, EC 3.1.2.28). Catalysed by 1,4-dihydroxy-2-naphthoyl-CoA hydrolase: D0B54_09625.
* Pyruvate <=> (S)-2-Acetolactate. (S)-2-Acetolactate + CO2 <=> 2 Pyruvate (R00226, EC 2.2.1.6). Catalysed by acetolactate synthase I/III small subunit: D0B54_14010.
* (R)-2,3-Dihydroxy-3-methylbutanoate <=> 3-Methyl-2-oxobutanoic acid. (R)-2,3-Dihydroxy-3-methylbutanoate <=> 3-Methyl-2-oxobutanoic acid + H2O (R04441, EC 4.2.1.9). Catalysed by dihydroxy-acid dehydratase: ilvD (D0B54_14800).
* 2-Oxobutanoate <=> (S)-2-Aceto-2-hydroxybutanoate. Pyruvate + 2-Oxobutanoate <=> (S)-2-Aceto-2-hydroxybutanoate + CO2 (R08648, EC 2.2.1.6). Catalysed by acetolactate synthase I/III small subunit: D0B54_14010.
* (R)-2,3-Dihydroxy-3-methylpentanoate <=> (S)-3-Methyl-2-oxopentanoic acid. (R)-2,3-Dihydroxy-3-methylpentanoate <=> (S)-3-Methyl-2-oxopentanoic acid + H2O (R05070, EC 4.2.1.9). Catalysed by dihydroxy-acid dehydratase: ilvD.
* 2-Phosphoglycolate <=> Glycolate. 2-Phosphoglycolate + H2O <=> Glycolate + Orthophosphate (R01334, EC 3.1.3.18). Catalysed by phosphoglycolate phosphatase: D0B54_10730.
* Glycolate + Oxygen <=> Glyoxylate + Hydrogen peroxide (R00475, EC 1.1.3.15). Catalysed by glycolate dehydrogenase iron-sulfur subunit: D0B54_18850.
* Glycine <=> L-Serine. 5,10-Methylenetetrahydrofolate + Glycine + H2O <=> Tetrahydrofolate + L-Serine (R00945, EC 2.1.2.1). Catalysed by glycine hydroxymethyltransferase: D0B54_10275, D0B54_22995.
* Glycine <=> Ammonia. Glycine + Tetrahydrofolate + NAD+ <=> 5,10-Methylenetetrahydrofolate + Ammonia + CO2 + NADH + H+ (R01221, EC 1.4.1.27). Catalysed by glycine cleavage system P protein (glycine dehydrogenase) subunit 1: D0B54_14330; glycine cleavage system P protein (glycine dehydrogenase) subunit 2: D0B54_14320; dihydrolipoyl dehydrogenase: lpdA (D0B54_13170), lpdA (D0B54_15765); glycine cleavage system T protein (aminomethyltransferase): gcvT (D0B54_14340); glycine cleavage system H protein: gcvH (D0B54_14335).
* GTP <=> 2,5-Diamino-6-(5-phospho-D-ribosylamino)pyrimidin-4(3H)-one. GTP + 4 H2O <=> Formate + 2,5-Diamino-6-(5-phospho-D-ribosylamino)pyrimidin-4(3H)-one + 2 Orthophosphate (R00425, EC 3.5.4.25). Catalysed by GTP cyclohydrolase II: ribA (D0B54_11980); 3,4-dihydroxy 2-butanone 4-phosphate synthase / GTP cyclohydrolase II: ribB (D0B54_10295).
* 2,5-Diamino-6-(5-phospho-D-ribosylamino)pyrimidin-4(3H)-one <=> 5-Amino-6-(5'-phosphoribosylamino)uracil. 2,5-Diamino-6-(5-phospho-D-ribosylamino)pyrimidin-4(3H)-one + H2O <=> 5-Amino-6-(5'-phosphoribosylamino)uracil + Ammonia (R03459, EC 3.5.4.26). Catalysed by diaminohydroxyphosphoribosylaminopyrimidine deaminase / 5-amino-6-(5-phosphoribosylamino)uracil reductase: ribD (D0B54_10285).
* 5-Amino-6-(5'-phosphoribosylamino)uracil <=> 5-Amino-6-(5'-phospho-D-ribitylamino)uracil. 5-Amino-6-(5'-phospho-D-ribitylamino)uracil + NADP+ <=> 5-Amino-6-(5'-phosphoribosylamino)uracil + NADPH + H+ (R03458, EC 1.1.1.193). Catalysed by diaminohydroxyphosphoribosylaminopyrimidine deaminase / 5-amino-6-(5-phosphoribosylamino)uracil reductase: ribD.
* D-Ribulose 5-phosphate <=> L-3,4-Dihydroxybutan-2-one 4-phosphate. D-Ribulose 5-phosphate <=> L-3,4-Dihydroxybutan-2-one 4-phosphate + Formate (R07281, EC 4.1.99.12). Catalysed by 3,4-dihydroxy 2-butanone 4-phosphate synthase / GTP cyclohydrolase II: ribB.
* Riboflavin <=> FMN. ATP + Riboflavin <=> ADP + FMN (R00549, EC 2.7.1.26). Catalysed by riboflavin kinase / FMN adenylyltransferase: D0B54_09755.
* FMN <=> FAD. ATP + FMN <=> Diphosphate + FAD (R00161, EC 2.7.7.2). Catalysed by riboflavin kinase / FMN adenylyltransferase: D0B54_09755.
* Demethylmenaquinol <=> Menaquinol. Demethylmenaquinol + S-Adenosyl-L-methionine <=> Menaquinol + S-Adenosyl-L-homocysteine (R09736, EC 2.1.1.163). Catalysed by demethylmenaquinone methyltransferase / 2-methoxy-6-polyprenyl-1,4-benzoquinol methylase: ubiE (D0B54_01335).
* 2-Polyprenyl-6-hydroxyphenol <=> 2-Polyprenyl-6-methoxyphenol. 2-Polyprenyl-6-hydroxyphenol + S-Adenosyl-L-methionine <=> 2-Polyprenyl-6-methoxyphenol + S-Adenosyl-L-homocysteine (R08769, EC 2.1.1.222). Catalysed by 2-polyprenyl-6-hydroxyphenyl methylase / 3-demethylubiquinone-9 3-methyltransferase: ubiG (D0B54_12765).
* 2-Methoxy-6-all-trans-polyprenyl-1,4-benzoquinol <=> 5-Methoxy-2-methyl-3-(all-trans-polyprenyl)benzene-1,4-diol. S-Adenosyl-L-methionine + 2-Methoxy-6-all-trans-polyprenyl-1,4-benzoquinol <=> S-Adenosyl-L-homocysteine + 5-Methoxy-2-methyl-3-(all-trans-polyprenyl)benzene-1,4-diol (R09737, EC 2.1.1.201). Catalysed by demethylmenaquinone methyltransferase / 2-methoxy-6-polyprenyl-1,4-benzoquinol methylase: ubiE.
* 3-Demethylubiquinol <=> Ubiquinol. S-Adenosyl-L-methionine + 3-Demethylubiquinol <=> S-Adenosyl-L-homocysteine + Ubiquinol (R12657, EC 2.1.1.64). Catalysed by 2-polyprenyl-6-hydroxyphenyl methylase / 3-demethylubiquinone-9 3-methyltransferase: ubiG.
* 3,4-Dihydroxy-L-phenylalanine <=> 4,5-seco-Dopa. 3,4-Dihydroxy-L-phenylalanine + Oxygen <=> 4,5-seco-Dopa (R08836, EC 1.13.11.-). Catalysed by 4,5-DOPA dioxygenase extradiol: D0B54_15625.
* Anthraniloyl-CoA <=> 2-Methylquinolin-4-ol. Anthraniloyl-CoA + 2 Malonyl-CoA <=> 2-Methylquinolin-4-ol + 3 CO2 + 3 CoA (R12049, EC 2.3.1.-). Catalysed by acyl carrier protein: D0B54_12390.
* Indoleglycerol phosphate <=> Indole. Indoleglycerol phosphate <=> Indole + D-Glyceraldehyde 3-phosphate (R02340, EC 4.2.1.20). Catalysed by tryptophan synthase beta chain: trpB.
* L-Methionine <=> S-Adenosyl-L-methionine. Orthophosphate + Diphosphate + S-Adenosyl-L-methionine <=> ATP + L-Methionine + H2O (R00177, EC 2.5.1.6). Catalysed by S-adenosylmethionine synthetase: D0B54_20710.
* L-Aspartate 4-semialdehyde <=> (2S,4S)-4-Hydroxy-2,3,4,5-tetrahydrodipicolinate. L-Aspartate 4-semialdehyde + Pyruvate <=> (2S,4S)-4-Hydroxy-2,3,4,5-tetrahydrodipicolinate + H2O (R10147, EC 4.3.3.7). Catalysed by 4-hydroxy-tetrahydrodipicolinate synthase: D0B54_02570.
* meso-2,6-Diaminoheptanedioate <=> L-Lysine. meso-2,6-Diaminoheptanedioate <=> L-Lysine + CO2 (R00451, EC 4.1.1.20). Catalysed by diaminopimelate decarboxylase: lysA (D0B54_23265).
* L-Serine <=> O-Acetyl-L-serine. L-Serine + Acetyl-CoA <=> O-Acetyl-L-serine + CoA (R00586, EC 2.3.1.30). Catalysed by serine O-acetyltransferase: cysE (D0B54_14930).
* 3-Methyl-2-oxobutanoic acid <=> 2-Dehydropantoate. 5,10-Methylenetetrahydrofolate + 3-Methyl-2-oxobutanoic acid + H2O <=> Tetrahydrofolate + 2-Dehydropantoate (R01226, EC 2.1.2.11). Catalysed by 3-methyl-2-oxobutanoate hydroxymethyltransferase: panB (D0B54_13855).
* L-Homoserine <=> O-Phospho-L-homoserine. ATP + L-Homoserine <=> ADP + O-Phospho-L-homoserine (R01771, EC 2.7.1.39). Catalysed by homoserine kinase type II: D0B54_00950.
* O-Phospho-L-homoserine <=> L-Threonine. O-Phospho-L-homoserine + H2O <=> L-Threonine + Orthophosphate (R01466, EC 4.2.3.1). Catalysed by threonine synthase: D0B54_10075.
* Phenylpyruvate <=> L-Phenylalanine. L-Phenylalanine + 2-Oxoglutarate <=> Phenylpyruvate + L-Glutamate (R00694, EC 2.6.1.1). Catalysed by aspartate aminotransferase: D0B54_15435.
* L-Arogenate <=> L-Tyrosine. L-Arogenate + NAD+ <=> L-Tyrosine + CO2 + NADH + H+ (R00732, EC 1.3.1.43). Catalysed by cyclohexadieny/prephenate dehydrogenase: D0B54_12690.
* L-Glutamate + L-Cysteine => gamma-L-Glutamyl-L-cysteine. ATP + L-Glutamate + L-Cysteine <=> ADP + Orthophosphate + gamma-L-Glutamyl-L-cysteine (R00894, EC 6.3.2.2). Catalysed by glutamate---cysteine ligase: gshA (D0B54_14635).
* trans,trans-Farnesyl diphosphate <=> di-trans,poly-cis-Undecaprenyl diphosphate. trans,trans-Farnesyl diphosphate + 8 Isopentenyl diphosphate <=> di-trans,poly-cis-Undecaprenyl diphosphate + 8 Diphosphate (R06447, EC 2.5.1.31). Catalysed by undecaprenyl diphosphate synthase: uppS (D0B54_09885).
* Acyl-carrier protein + Malonyl-CoA <=> Malonyl-[acyl-carrier protein]. Malonyl-CoA + Acyl-carrier protein <=> CoA + Malonyl-[acyl-carrier protein] (R01626, EC 2.3.1.39). Catalysed by [acyl-carrier-protein] S-malonyltransferase: fabD (D0B54_12400).
